Cardiolipin Biosynthesis CL(i-12:0/a-15:0/a-15:0/i-17:0) (SMP0049814, PW050722)

Organism: Homo sapiens
Category: Disease

Summary:
Cardiolipin (CL) is an important component of the inner mitochondrial membrane where it constitutes about 20% of the total lipid composition. It is essential for the optimal function of numerous enzymes that are involved in mitochondrial energy metabolism. (Wikipedia) Cardiolipin biosynthesis occurs mainly in the mitochondria, but there also exists an alternative synthesis route for CDP-diacylglycerol that takes place in the endoplasmic reticulum. This second route may supplement this pathway. All membrane-localized enzymes are coloured dark green in the image. First, dihydroxyacetone phosphate (or glycerone phosphate) from glycolysis is used by the cytosolic enzyme glycerol-3-phosphate dehydrogenase [NAD(+)] to synthesize sn-glycerol 3-phosphate. Second, the mitochondrial outer membrane enzyme glycerol-3-phosphate acyltransferase esterifies an acyl-group to the sn-1 position of sn-glycerol 3-phosphate to form 1-acyl-sn-glycerol 3-phosphate (lysophosphatidic acid or LPA). Third, the enzyme 1-acyl-sn-glycerol-3-phosphate acyltransferase converts LPA into phosphatidic acid (PA or 1,2-diacyl-sn-glycerol 3-phosphate) by esterifying an acyl-group to the sn-2 position of the glycerol backbone. PA is then transferred to the inner mitochondrial membrane to continue cardiolipin synthesis. Fourth, magnesium-dependent phosphatidate cytidylyltransferase catalyzes the conversion of PA into CDP-diacylglycerol. Fifth, CDP-diacylglycerol--glycerol-3-phosphate 3-phosphatidyltransferase synthesizes phosphatidylglycerophosphate (PGP). Sixth, phosphatidylglycerophosphatase and protein-tyrosine phosphatase dephosphorylates PGP to form phosphatidylglycerol (PG). Last, cardiolipin synthase catalyzes the synthesis of cardiolipin by transferring a phosphatidyl group from a second CDP-diacylglycerol to PG. It requires a divalent metal cation cofactor. Newly synthesized cardiolipins undergo remodeling, a process carried out by the enzyme tafazzin. A mutated tafazzin gene disrupts this post-synthetic remodeling and causes Barth syndrome (BTHS), an X-linked human disease (PMID: 16973164). BTHS patients seem to lack acyl specificity and consequently, many potential cardiolipin species can exist (PMID: 16226238).

Reactions and transport:
1. NADH + Dihydroxyacetone phosphate + Hydrogen Ion => NAD + Glycerol 3-phosphate; catalysed by Glycerol-3-phosphate dehydrogenase [NAD(+)], cytoplasmic (GPD1)
2. Isododecanoyl-CoA + Glycerol 3-phosphate => Coenzyme A + LPA(i-12:0/0:0); catalysed by Glycerol-3-phosphate acyltransferase 1, mitochondrial (GPAM)
3. LPA(i-12:0/0:0) + Anteisopentadecanoyl-CoA => Coenzyme A + PA(i-12:0/a-15:0); catalysed by 1-acyl-sn-glycerol-3-phosphate acyltransferase epsilon (AGPAT5)
4. Cytidine triphosphate + PA(i-12:0/a-15:0) => CDP-DG(i-12:0/a-15:0) + Pyrophosphate; catalysed by Phosphatidate cytidylyltransferase 2 (CDS2); EC 2.7.7.41
5. CDP-DG(i-12:0/a-15:0) + Glycerol 3-phosphate => Cytidine monophosphate + PGP(i-12:0/a-15:0); catalysed by CDP-diacylglycerol--glycerol-3-phosphate 3-phosphatidyltransferase, mitochondrial (PGS1); EC 2.7.8.5
6. Water + PGP(i-12:0/a-15:0) => PG(i-12:0/a-15:0) + Phosphate; catalysed by Phosphatidylglycerophosphatase and protein-tyrosine phosphatase 1 (PTPMT1)
7. CDP-DG(a-15:0/i-17:0) + PG(i-12:0/a-15:0) => Cytidine monophosphate + CL(i-12:0/a-15:0/a-15:0/i-17:0); catalysed by Cardiolipin synthase (CRLS1)

Linked pathways:
Glycolysis via Dihydroxyacetone phosphate

Proteins:
Phosphatidate cytidylyltransferase 2 (CDS2, O95674); Cardiolipin synthase (CRLS1, Q9UJA2); CDP-diacylglycerol--glycerol-3-phosphate 3-phosphatidyltransferase, mitochondrial (PGS1, Q32NB8); Glycerol-3-phosphate acyltransferase 1, mitochondrial (GPAM, Q9HCL2); Glycerol-3-phosphate dehydrogenase [NAD(+)], cytoplasmic (GPD1, P21695); Phosphatidylglycerophosphatase and protein-tyrosine phosphatase 1 (PTPMT1, Q8WUK0); 1-acyl-sn-glycerol-3-phosphate acyltransferase epsilon (AGPAT5, Q9NUQ2)

Metabolites:
Anteisopentadecanoyl-CoA; CDP-DG(a-15:0/i-17:0); CDP-DG(i-12:0/a-15:0); CL(i-12:0/a-15:0/a-15:0/i-17:0); Coenzyme A; Cytidine monophosphate; Cytidine triphosphate; Dihydroxyacetone phosphate; Glycerol 3-phosphate; Hydrogen Ion; Isododecanoyl-CoA; LPA(i-12:0/0:0); NAD; NADH; PA(i-12:0/a-15:0); PG(i-12:0/a-15:0); PGP(i-12:0/a-15:0); Phosphate; Pyrophosphate; Water

References:
PMID 16678169, PMID 21173190, PMID 22409430, PMID 18238778, PMID 16460752, PMID 24549054, PMID 7772607, PMID 14702039, PMID 17974005